iFap484.V01.00 (beatrizgj/MDPbiomeGEM): Folate Metabolism
Organism: an organism or community that the file does not name
4 reactions and 2 genes.
The model file names no subsystems; reactions are grouped by the subsystem or pathway that their identifiers have in BiGG, VMH, KEGG or MetaCyc, so a group may be only a fragment of its pathway.

reaction | equation | compartment | EC | gene rule | PMID
formate-tetrahydrofolate ligase | 5,6,7,8-Tetrahydrofolate_C19H23N7O6 + Formate_CH2O2 + ATP_C10H16N5O13P3 <=> 10-Formyltetrahydrofolate_C20H23N7O7 + ADP_C10H15N5O10P2 + Phosphate_H3O4P | cytosol | - | FAEPRAA2165_01688 | -
methenyltetrahydrofolate cyclohydrolase | 10-Formyltetrahydrofolate_C20H23N7O7 + H+ <=> 5,10-Methenyltetrahydrofolate_C20H21N7O6 + H2O_H2O | cytosol | 1.5.1.15, 3.5.4.9 | FAEPRAA2165_01286 | -
methylenetetrahydrofolate dehydrogenase (NADP) | NADPH_C21H30N7O17P3 + 5,10-Methenyltetrahydrofolate_C20H21N7O6 <=> NADP+_C21H28N7O17P3 + 5,10-Methylenetetrahydrofolate_C20H23N7O6 | cytosol | 1.5.1.5 | FAEPRAA2165_01286 | -
5,10-methylenetetrahydrofolate reductase (NADH) | NADH_C21H29N7O14P2 + 5,10-Methylenetetrahydrofolate_C20H23N7O6 + 2 H+ => NAD+_C21H27N7O14P2 + 5-Methyltetrahydrofolate_C20H25N7O6 | cytosol | 1.5.1.20 | - | -

Genes: FAEPRAA2165_01688, FAEPRAA2165_01286